Arginine and proline metabolism in an organism or community that the file does not name
Subsystem of bg11-EX_photon_e:95.61-rnase_mutant_39Context_Model (extrevaro/e-merlin), a genome-scale metabolic model of an organism or community that the file does not name. It holds 26 reactions and 21 genes.
The model file names no subsystems; reactions are grouped by the subsystem or pathway that their identifiers have in BiGG, VMH, KEGG or MetaCyc, so a group may be only a fragment of its pathway.

- H2O + NAD+ + 4-Aminobutanal → 2 H+ + NADH + 4-Aminobutanoate in the cytosol. Aminobutyraldehyde dehydrogenase (EC 1.2.1.-, 1.2.1.19, 1.2.1.3), encoded by SGL_RS15360.
- 4-Aminobutanoate + 2-Oxoglutarate → L-Glutamate + Succinic semialdehyde in the cytosol. 4-aminobutyrate transaminase (EC 2.6.1.19), encoded by SGL_RS04875.
- N2-Acetyl-L-ornithine + 2-Oxoglutarate ⇌ L-Glutamate + N-Acetyl-L-glutamate 5-semialdehyde in the cytosol. Acetylornithine transaminase (EC 2.6.1.11), encoded by SGL_RS04875.
- NADP+ + Phosphate + N-Acetyl-L-glutamate 5-semialdehyde ⇌ H+ + NADPH + N-Acetyl-L-glutamyl 5-phosphate in the cytosol. N-acetyl-g-glutamyl-phosphate reductase (EC 1.2.1.38), encoded by SGL_RS15325.
- Acetyl-CoA + L-Glutamate → H+ + N-Acetyl-L-glutamate + CoA in the cytosol. N-acetylglutamate synthase (EC 2.3.1.1), encoded by SGL_RS10330.
- ATP C10H12N5O13P3 + N-Acetyl-L-glutamate → ADP C10H12N5O10P2 + N-Acetyl-L-glutamyl 5-phosphate in the cytosol. Acetylglutamate kinase (EC 2.7.2.8), encoded by SGL_RS05885.
- ATP C10H12N5O13P3 + L-Glutamate → ADP C10H12N5O10P2 + L-Glutamate 5-phosphate in the cytosol. Glutamate 5-kinase (EC 2.7.2.11), encoded by SGL_RS04550.
- H+ + NADPH + L-Glutamate 5-phosphate → NADP+ + Phosphate + L-Glutamate 5-semialdehyde in the cytosol. Glutamate-5-semialdehyde dehydrogenase (EC 1.2.1.41), encoded by SGL_RS14025 or SGL_RS14505.
- L-Glutamate 5-semialdehyde → H2O + H+ + 1-Pyrroline-5-carboxylate in the cytosol. L-glutamate 5-semialdehyde dehydratase (spontaneous), no gene assigned.
- 2 H+ + NADPH + 1-Pyrroline-5-carboxylate → NADP+ + L-Proline in the cytosol. Pyrroline-5-carboxylate reductase (EC 1.5.1.2), encoded by SGL_RS17305.
- 2 H+ + NADH + 1-Pyrroline-5-carboxylate → NAD+ + L-Proline in the cytosol. Pyrroline-5-carboxylate reductase(nadh) (EC 1.5.1.2, 1.5.99.8), encoded by SGL_RS17305.
- H2O + NADP+ + Succinic semialdehyde ⇌ 2 H+ + NADPH + Succinate in the cytosol. Succinate-semialdehyde dehydrogenase (NADP) (EC 1.2.1.16, 1.2.1.79), encoded by SGL_RS12900.
- H2O + 4 Guanidinobutanamide C5H13N4O → Ammonium + 4 Guanidinobutanoate C5H11N3O2 in the cytosol. GUANIDINOBUTANAMIDE-NH3-RXN (EC 3.5.1.4), encoded by SGL_RS15160.
- 2-Oxoglutarate + L erythro 4 Hydroxyglutamate C5H8NO5 → L-Glutamate + 4 Hydroxy 2 oxoglutarate C5H4O6 in the cytosol. L erythro 4 Hydroxyglutamate2 oxoglutarate aminotransferase (EC 2.6.1.23), encoded by SGL_RS13785 or SGL_RS16530.
- 2 H+ + NADH + L 1 Pyrroline 3 hydroxy 5 carboxylate C5H6NO3 → NAD+ + Trans 4 Hydroxy L proline C5H9NO3 in the cytosol. L hydroxyproline reductase  NAD (EC 1.5.1.12, 1.5.1.2), encoded by SGL_RS17305.
- 2 H+ + NADPH + L 1 Pyrroline 3 hydroxy 5 carboxylate C5H6NO3 → NADP+ + Trans 4 Hydroxy L proline C5H9NO3 in the cytosol. L hydroxyproline reductase  NADP (EC 1.5.1.12, 1.5.1.2), encoded by SGL_RS17305.
- H2O + NAD+ + N4 Acetylaminobutanal C6H11NO2 → 2 H+ + NADH + 4 Acetamidobutanoate C6H10NO3 in the cytosol. N4 AcetylaminobutanalNAD oxidoreductase (EC 1.2.1.3), encoded by SGL_RS15360.
- Carbamoyl phosphate + Ornithine ⇌ H+ + Phosphate + L-Citrulline in the cytosol. Ornithine carbamoyltransferase (EC 2.1.3.3), encoded by SGL_RS16800.
- ATP C10H12N5O13P3 + L-Aspartate + L-Citrulline → H+ + Diphosphate + AMP C10H12N5O7P + N(omega)-(L-Arginino)succinate in the cytosol. Argininosuccinate synthase (EC 6.3.4.5), encoded by SGL_RS18195.
- N(omega)-(L-Arginino)succinate ⇌ Fumarate + L-Arginine in the cytosol. Argininosuccinate lyase (EC 4.3.2.1), encoded by SGL_RS05520.
- H+ + L-Arginine → Agmatine + CO2 in the cytosol. Arginine decarboxylase (EC 4.1.1.19), encoded by SGL_RS01915 and SGL_RS17330.
- H2O + Agmatine → Putrescine + Urea CH4N2O in the cytosol. Agmatinase (EC 3.5.3.11), encoded by SGL_RS02550.
- Putrescine + S-Adenosylmethioninamine → H+ + 5-Methylthioadenosine + Spermidine in the cytosol. Spermidine synthase (EC 2.5.1.16), no gene assigned.
- Phosphate + 5-Methylthioadenosine → Adenine + 5-Methylthio-5-deoxy-D-ribose 1-phosphate in the cytosol. 5  methylthioadenosine phosphorylase (EC 2.4.2.28), encoded by SGL_RS12240.
- 5-Methylthio-5-deoxy-D-ribose 1-phosphate → 5-Methylthio-5-deoxy-D-ribulose 1-phosphate in the cytosol. 5-methylthioribose-1-phosphate isomerase (EC 5.3.1.23), encoded by SGL_RS12395.
- H+ + S-Adenosyl-L-methionine → CO2 + S-Adenosylmethioninamine in the cytosol. Adenosylmethionine decarboxylase (EC 4.1.1.50), no gene assigned.

Genes: SGL_RS15360, SGL_RS05520, SGL_RS01915, SGL_RS17330, SGL_RS18195, SGL_RS04875, SGL_RS05885, SGL_RS10330, SGL_RS02550, SGL_RS15325, SGL_RS15160, SGL_RS13785, SGL_RS16530, SGL_RS04550, SGL_RS14025, SGL_RS14505, SGL_RS17305, SGL_RS16800, SGL_RS12900, SGL_RS12240, SGL_RS12395